One subsystem of 1292.160 (emmamglass/Bacterial_Pathogens_GENRE_Database), a genome-scale metabolic model of Staphylococcus warneri: 16 reactions and 18 genes.
The model file names no subsystems; reactions are grouped by the subsystem or pathway that their identifiers have in BiGG, VMH, KEGG or MetaCyc, so a group may be only a fragment of its pathway.
Gene identifiers with a prefix, such as dav:DESACE_07045, appear to be sequence matches in KEGG and can belong to other species.

reaction | equation | compartment | EC | gene rule | PMID
Udp-4-Deoxy-4-Formamido-L-Arabinose:Undecaprenyl-Phosphate 4-Deoxy-4-Formamido-L-Arabinosyltransferase | Undecaprenylphosphate + UDP-L-Ara4FN + H+ <=> Undecaprenyl phosphate alpha-L-Ara4FN + UDP | cytosol | 2.4.2.-, 2.7.8.30 | dav:DESACE_07045 or pchi:PC41400_01305 | -
chitobiose N-acetylglucosaminohydrolase | Chitobiose + H2O <=> 2 N-Acetyl-beta-D-glucosamine | cytosol | 3.2.1.52 | swa:A284_11520 | -
Protein-N(pai)-phosphohistidine:sugar N(pai)-phosphotransferase | N-Acetyl-beta-D-glucosamine + Protein N-pros-phosphohistidine <=> N-Acetyl-D-glucosamine 6-phosphate + Protein histidine | cytosol | 2.7.1.69 | sdo:SD1155_10640 | -
N-Acetyl-D-glucosamine-6-phosphate amidohydrolase | H2O + N-Acetyl-D-glucosamine 6-phosphate <=> Acetate + D-Glucosamine phosphate | cytosol | 3.5.1.25 | swa:A284_09800 | -
D-Glucosamine-6-Phosphate Aminohydrolase (Ketol Isomerizing) | H2O + D-Glucosamine phosphate <=> NH3 + 6-O-phosphonato-beta-D-fructofuranose | cytosol | 3.5.99.6 | sbac:BVH56_02370 or sdo:SD1155_05635 | -
Phosphoglucosamine Mutase | D-Glucosamine phosphate <=> D-Glucosamine1-phosphate | cytosol | 5.4.2.10 | sdo:SD1155_00490 | -
Glucosamine-1-Phosphate N-Acetyltransferase | D-Glucosamine1-phosphate + Acetyl-CoA => CoA + H+ + N-Acetyl-D-glucosamine1-phosphate | cytosol | 2.3.1.157 | swa:A284_10855 | -
Udp-N-Acetylglucosamine Diphosphorylase | N-Acetyl-D-glucosamine1-phosphate + UTP <=> PPi + UDP-N-acetylglucosamine | cytosol | 2.7.7.23 | pmq:PM3016_6624 or swa:A284_10855 | -
UDP-N-acetyl-D-glucosamine 2-epimerase | UDP-N-acetylglucosamine <=> UDP-N-acetyl-D-mannosamine | cytosol | 5.1.3.14 | swa:A284_03910 | -
Phosphoenolpyruvate:Udp-N-Acetyl-D-Glucosamine 1-Carboxyvinyl-Transferase | UDP-N-acetylglucosamine + Phosphoenolpyruvate => UDP-N-acetylglucosamine enolpyruvate + Phosphate | cytosol | 2.5.1.7 | swa:A284_03965 or swa:A284_03845 | -
UDP-N-acetylmuramate:NADP+ oxidoreductase | NADP + UDP-MurNAc <=> NADPH + H+ + UDP-N-acetylglucosamine enolpyruvate | cytosol | 1.1.1.158, 1.3.1.98 | spas:STP1_1825 | -
UDP-N-acetylmuramate:NADP+ oxidoreductase | UDP-MurNAc + NAD <=> NADH + H+ + UDP-N-acetylglucosamine enolpyruvate | cytosol | 1.1.1.158, 1.3.1.98 | spas:STP1_1825 | -
N-Acetylmuramate 6-Phosphate Hydro-Lyase (N-Acetyl-D-Glucosamine 6-Phosphate Forming) | 2-acetamido-3-O-[(1R)-1-carboxylatoethyl]-2-deoxy-6-O-phosphonato-beta-D-glucopyranose + H2O <=> D-Lactate + N-Acetyl-D-glucosamine 6-phosphate | cytosol | 4.2.1.126 | swa:A284_02960 | -
Protein-N(pai)-phosphohistidine:sugar N(pai)-phosphotransferase | N-Acetylmuramate + Protein N-pros-phosphohistidine <=> 2-acetamido-3-O-[(1R)-1-carboxylatoethyl]-2-deoxy-6-O-phosphonato-beta-D-glucopyranose + Protein histidine | cytosol | 2.7.1.69 | swa:A284_06530 | -
[1,4-(N-Acetyl-beta-D-glucosaminyl)]n glycanohydrolase | H2O <=> N-Acetyl-D-glucosaminide | cytosol | 3.2.1.14 | cbv:U729_2428 or roc:HF520_08005 | -
[1,4-(N-Acetyl-beta-D-glucosaminyl)]n glycanohydrolase | H2O => N-Acetyl-beta-D-glucosamine | cytosol | 3.2.1.14 | cbv:U729_2428 or roc:HF520_08005 | -

Subsystem: Amino sugar and nucleotide sugar metabolism